Fatty acid elongation in Allorhizobium ampelinum S4
Subsystem of KBase model GCF_000016285.1, a genome-scale metabolic model of Allorhizobium ampelinum S4. It holds 17 reactions and 9 genes.
The model file names no subsystems; reactions are grouped by the subsystem or pathway that their identifiers have in BiGG, VMH, KEGG or MetaCyc, so a group may be only a fragment of its pathway.

1. (S)-3-Hydroxyhexadecanoyl-CoA:NAD+ oxidoreductase, EC 1.1.1.211, 1.1.1.35
   NAD + (S)-3-Hydroxyhexadecanoyl-CoA ⇌ NADH + H+ + 3-Oxopalmitoyl-CoA  (cytosol)
   Genes: AVI_RS02410
   KEGG R04737

2. myristoyl-CoA:acetylCoA C-myristoyltransferase, EC 2.3.1.155, 2.3.1.16
   Acetyl-CoA + Myristoyl-CoA ⇌ CoA + 3-Oxopalmitoyl-CoA  (cytosol)
   Genes: AVI_RS02415
   KEGG R03991

3. Hexanoyl-CoA:acetyl-CoA C-acyltransferase, EC 2.3.1.16
   Acetyl-CoA + Hexanoyl-CoA ⇌ CoA + 3-Oxooctanoyl-CoA  (cytosol)
   Genes: AVI_RS02415
   KEGG R04747

4. (S)-Hydroxyoctanoyl-CoA:NAD+ oxidoreductase, EC 1.1.1.211, 1.1.1.35
   NAD + (S)-Hydroxyoctanoyl-CoA ⇌ NADH + H+ + 3-Oxooctanoyl-CoA  (cytosol)
   Genes: AVI_RS02410
   KEGG R04745

5. (S)-Hydroxydecanoyl-CoA hydro-lyase, EC 4.2.1.17, 4.2.1.74
   (S)-Hydroxydecanoyl-CoA ⇌ H2O + (2E)-Decenoyl-CoA  (cytosol)
   Genes: AVI_RS06650 and AVI_RS03945 and AVI_RS09050 and AVI_RS09995
   KEGG R04744

6. (S)-3-Hydroxydodecanoyl-CoA hydro-lyase, EC 4.2.1.17, 4.2.1.74
   (S)-3-Hydroxydodecanoyl-CoA ⇌ H2O + (2E)-Dodecenoyl-CoA  (cytosol)
   Genes: AVI_RS06650 and AVI_RS03945 and AVI_RS09050 and AVI_RS09995
   KEGG R04170

7. (S)-3-Hydroxytetradecanoyl-CoA:NAD+ oxidoreductase, EC 1.1.1.211, 1.1.1.35
   NAD + (S)-3-Hydroxytetradecanoyl-CoA ⇌ NADH + H+ + 3-Oxotetradecanoyl-CoA  (cytosol)
   Genes: AVI_RS02410
   KEGG R04739

8. Lauroyl-CoA:acetyl-CoA C-acyltransferase, EC 2.3.1.16
   Acetyl-CoA + Lauroyl-CoA ⇌ CoA + 3-Oxotetradecanoyl-CoA  (cytosol)
   Genes: AVI_RS02415
   KEGG R03858

9. (S)-3-Hydroxyhexadecanoyl-CoA hydro-lyase, EC 4.2.1.17, 4.2.1.74
   (S)-3-Hydroxyhexadecanoyl-CoA ⇌ H2O + (2E)-Hexadecenoyl-CoA  (cytosol)
   Genes: AVI_RS06650 and AVI_RS03945 and AVI_RS09050 and AVI_RS09995
   KEGG R04738

10. (S)-Hydroxydecanoyl-CoA:NAD+ oxidoreductase, EC 1.1.1.211, 1.1.1.35
   NAD + (S)-Hydroxydecanoyl-CoA ⇌ NADH + H+ + 3-Oxodecanoyl-CoA  (cytosol)
   Genes: AVI_RS02410
   KEGG R04743

11. Octanoyl-CoA:acetyl-CoA C-acyltransferase, EC 2.3.1.16
   Acetyl-CoA + Octanoyl-CoA ⇌ CoA + 3-Oxodecanoyl-CoA  (cytosol)
   Genes: AVI_RS02415
   KEGG R03778

12. (S)-Hydroxyoctanoyl-CoA hydro-lyase, EC 4.2.1.17, 4.2.1.74
   (S)-Hydroxyoctanoyl-CoA ⇌ H2O + (2E)-Octenoyl-CoA  (cytosol)
   Genes: AVI_RS06650 and AVI_RS03945 and AVI_RS09050 and AVI_RS09995
   KEGG R04746

13. Decanoyl-CoA:acetyl-CoA C-acyltransferase, EC 2.3.1.16
   Acetyl-CoA + Decanoyl-CoA ⇌ CoA + 3-Oxododecanoyl-CoA  (cytosol)
   Genes: AVI_RS02415
   KEGG R04742

14. (S)-3-Hydroxydodecanoyl-CoA:NAD+ oxidoreductase, EC 1.1.1.211, 1.1.1.35
   NAD + (S)-3-Hydroxydodecanoyl-CoA ⇌ NADH + H+ + 3-Oxododecanoyl-CoA  (cytosol)
   Genes: AVI_RS02410
   KEGG R04741

15. (S)-Hydroxyhexanoyl-CoA:NAD+ oxidoreductase, EC 1.1.1.211, 1.1.1.35
   NAD + (S)-Hydroxyhexanoyl-CoA ⇌ NADH + H+ + 3-Oxohexanoyl-CoA  (cytosol)
   Genes: AVI_RS02410
   KEGG R04748

16. butanoyl-CoA:acetyl-CoA C-butanoyltransferase, EC 2.3.1.16, 2.3.1.9
   Acetyl-CoA + Butyryl-CoA ⇌ CoA + 3-Oxohexanoyl-CoA  (cytosol)
   Genes: AVI_RS02415 or (AVI_RS17185 and AVI_RS27380 and AVI_RS02415 and AVI_RS22145)
   KEGG R01177

17. (S)-3-Hydroxytetradecanoyl-CoA hydro-lyase, EC 4.2.1.17, 4.2.1.74
   (S)-3-Hydroxytetradecanoyl-CoA ⇌ H2O + (2E)-Tetradecenoyl-CoA  (cytosol)
   Genes: AVI_RS06650 and AVI_RS03945 and AVI_RS09050 and AVI_RS09995
   KEGG R04740